One subsystem of Path2Models BMID000000140667, a genome-scale metabolic model of Desulfotomaculum acetoxidans (strain ATCC 49208 / DSM 771 / VKM B-1644): 1 reaction and 2 genes.
The model assigns no subsystems; reactions are grouped by the KEGG pathway of their KEGG reaction, so a group may be only a fragment of its pathway. Arrows are two-way because the pipeline did not curate directions.

1. Acetyl-CoA:acetyl-CoA C-acetyltransferase, EC 2.3.1.16, 2.3.1.9
   CoA + acetoacetyl-CoA(4-) <=> 2 acetyl-CoA(4-)  (intracellular)
   Genes: Dtox_1701 or Dtox_3319
   KEGG R00238

Genes: Dtox_1701, Dtox_3319

Subsystem: Synthesis and degradation of ketone bodies